Pathway: Sphingolipid metabolism - Lacticaseibacillus rhamnosus Lc 705
KEGG pathway lrl00600
Organism: Lacticaseibacillus rhamnosus Lc 705 (Prokaryotes > Bacteria > Bacilli > Lacticaseibacillus)
The steps and any description are KEGG's general ones. This genome's genes are matched to them by orthology.
Class: Metabolism > Lipid metabolism

## Reactions
* Digalactosylceramide => Galactosylceramide. Digalactosylceramide + H2O <=> Galactosylceramide + D-Galactose (R04019, EC 3.2.1.22). Catalysed by alpha-galactosidase: galA (LC705_01059), melA (LC705_02074), galA (LC705_02697).
* Glucosylceramide => N-Acylsphingosine. Glucosylceramide + H2O <=> D-Glucose + N-Acylsphingosine (R01498, EC 3.2.1.45). Catalysed by glucosylceramidase: srfJ (LC705_00049).
* Lactosylceramide => Glucosylceramide. Lactosylceramide + H2O <=> Glucosylceramide + D-Galactose (R03355, EC 3.2.1.23). Catalysed by beta-galactosidase: ebgA (LC705_p00049), lacZ (LC705_p00050).
* alpha-D-Galactosyl-(1->4)-beta-D-galactosyl-(1->4)-beta-D-glucosyl-(1<->1)-ceramide => Lactosylceramide. alpha-D-Galactosyl-(1->4)-beta-D-galactosyl-(1->4)-beta-D-glucosyl-(1<->1)-ceramide + H2O <=> D-Galactose + Lactosylceramide (R03618, EC 3.2.1.22). Catalysed by alpha-galactosidase: galA, melA.
* D-Glucosylsphingosine => Sphingosine. D-Glucosylsphingosine + H2O <=> D-Glucose + Sphingosine (R13178, EC 3.2.1.45). Catalysed by glucosylceramidase: srfJ.
